Lactobacillus dextrinicus DSM 20335 (Tjmoutinho/Lactobacillus): Galactose metabolism
Organism: Lapidilactobacillus dextrinicus DSM 20335
16 reactions and 12 genes.
The model file names no subsystems; reactions are grouped by the subsystem or pathway that their identifiers have in BiGG, VMH, KEGG or MetaCyc, so a group may be only a fragment of its pathway.

1. UTP:D-Tagatose 6-phosphate 1-phosphotransferase (rxn02316_c), EC 2.7.1.11
   UTP + D-Tagatose 6-phosphate <=> UDP + H+ + D-Tagatose 1,6-biphosphate  (cytosol)
   Genes: 1423738_._3_._peg_._698

2. CTP:D-Tagatose 6-phosphate 1-phosphotransferase (rxn02315_c), EC 2.7.1.11
   CTP + D-Tagatose 6-phosphate <=> H+ + CDP + D-Tagatose 1,6-biphosphate  (cytosol)
   Genes: 1423738_._3_._peg_._698

3. ATP:D-tagatose-6-phosphate 1-phosphotransferase (rxn02314_c), EC 2.7.1.11, 2.7.1.144, 2.7.1.56
   ATP + D-Tagatose 6-phosphate <=> ADP + H+ + D-Tagatose 1,6-biphosphate  (cytosol)
   Genes: 1423738_._3_._peg_._1339 or 1423738_._3_._peg_._1352 or 1423738_._3_._peg_._698 or 1423738_._3_._peg_._1069

4. ITP:D-Tagatose 6-phosphate 1-phosphotransferase (rxn02317_c), EC 2.7.1.11
   ITP + D-Tagatose 6-phosphate <=> H+ + IDP + D-Tagatose 1,6-biphosphate  (cytosol)
   Genes: 1423738_._3_._peg_._698

5. 3-O-alpha-D-Galactosyl-1D-myo-inositol galactohydrolase (rxn00890_c), EC 3.2.1.22
   H2O + Galactinol <=> Galactose + L-Inositol  (cytosol)
   Genes: 1423738_._3_._peg_._390

6. Epimelibiose galactohydrolase (rxn00977_c), EC 3.2.1.22
   H2O + Epimelibiose <=> Galactose + D-Mannose  (cytosol)
   Genes: 1423738_._3_._peg_._390

7. melibiose galactohydrolase (rxn00817_c), EC 3.2.1.22
   H2O + Melibiose <=> D-Glucose + Galactose  (cytosol)
   Genes: 1423738_._3_._peg_._390

8. Galactosylglycerol galactohydrolase (rxn00819_c), EC 3.2.1.22
   H2O + Galactosylglycerol <=> Glycerol + Galactose  (cytosol)
   Genes: 1423738_._3_._peg_._390

9. ATP:D-galactose 1-phosphotransferase (rxn00808_c), EC 2.7.1.6
   ATP + Galactose <=> ADP + H+ + D-Galactose 1-phosphate  (cytosol)
   Genes: 1423738_._3_._peg_._1069

10. UTP:alpha-D-galactose-1-phosphate uridylyltransferase (rxn00355_c), EC 2.7.7.10
   UTP + D-Galactose 1-phosphate <=> PPi + UDP-galactose  (cytosol)
   Genes: 1423738_._3_._peg_._1068

11. UDPglucose 4-epimerase (rxn00214_c), EC 5.1.3.2
   UDP-glucose <=> UDP-galactose  (cytosol)
   Genes: 1423738_._3_._peg_._1070 or 1423738_._3_._peg_._949

12. Melibiitol galactohydrolase (rxn02093_c), EC 3.2.1.22
   H2O + Melibiitol <=> Galactose + Sorbitol  (cytosol)
   Genes: 1423738_._3_._peg_._390

13. a-galactosidase (stachyose) (rxn02596_c), EC 3.2.1.22
   H2O + Stachyose => Galactose + Melitose  (cytosol)
   Genes: 1423738_._3_._peg_._390

14. Raffinose galactohydrolase (rxn00818_c), EC 3.2.1.22
   H2O + Melitose => Sucrose + Galactose  (cytosol)
   Genes: 1423738_._3_._peg_._390

15. sucrose glucohydrolase (rxn00575_c), EC 3.2.1.10, 3.2.1.20, 3.2.1.48
   H2O + Sucrose => D-Glucose + D-Fructose  (cytosol)
   Genes: (1423738_._3_._peg_._1123 or 1423738_._3_._peg_._151) or 1423738_._3_._peg_._1093 or 1423738_._3_._peg_._379

16. rxn03838 (rxn03838_c), EC 3.2.1.22
   H2O + Manninotriose => Galactose + Melibiose  (cytosol)
   Genes: 1423738_._3_._peg_._390

Genes: 1423738_._3_._peg_._698, 1423738_._3_._peg_._390, 1423738_._3_._peg_._1339, 1423738_._3_._peg_._1352, 1423738_._3_._peg_._1069, 1423738_._3_._peg_._1070, 1423738_._3_._peg_._949, 1423738_._3_._peg_._1123, 1423738_._3_._peg_._151, 1423738_._3_._peg_._1093, 1423738_._3_._peg_._379, 1423738_._3_._peg_._1068